# Cardiolipin Biosynthesis CL(8:0/10:0/i-12:0/16:0) (SMP0306503)

Organism: Mus musculus
Category: Metabolite Pathway / Metabolic

## Description
Cardiolipin (CL) is an important component of the inner mitochondrial membrane where it constitutes about 20% of the total lipid composition. It is essential for the optimal function of numerous enzymes that are involved in mitochondrial energy metabolism (Wikipedia). Cardiolipin biosynthesis occurs mainly in the mitochondria, but there also exists an alternative synthesis route for CDP-diacylglycerol that takes place in the endoplasmic reticulum. This second route may supplement this pathway. All membrane-localized enzymes are coloured dark green in the image. First, dihydroxyacetone phosphate (or glycerone phosphate) from glycolysis is used by the cytosolic enzyme glycerol-3-phosphate dehydrogenase [NAD(+)] to synthesize sn-glycerol 3-phosphate. Second, the mitochondrial outer membrane enzyme glycerol-3-phosphate acyltransferase esterifies an acyl-group to the sn-1 position of sn-glycerol 3-phosphate to form 1-acyl-sn-glycerol 3-phosphate (lysophosphatidic acid or LPA). Third, the enzyme 1-acyl-sn-glycerol-3-phosphate acyltransferase converts LPA into phosphatidic acid (PA or 1,2-diacyl-sn-glycerol 3-phosphate) by esterifying an acyl-group to the sn-2 position of the glycerol backbone. PA is then transferred to the inner mitochondrial membrane to continue cardiolipin synthesis. Fourth, magnesium-dependent phosphatidate cytidylyltransferase catalyzes the conversion of PA into CDP-diacylglycerol. Fifth, CDP-diacylglycerol--glycerol-3-phosphate 3-phosphatidyltransferase synthesizes phosphatidylglycerophosphate (PGP). Sixth, phosphatidylglycerophosphatase and protein-tyrosine phosphatase dephosphorylates PGP to form phosphatidylglycerol (PG). Last, cardiolipin synthase catalyzes the synthesis of cardiolipin by transferring a phosphatidyl group from a second CDP-diacylglycerol to PG. It requires a divalent metal cation cofactor.

## References
PMID 3027100, PMID 3755721, PMID 3015943, PMID 1721057, PMID 16682971, PMID 16141072